# Cardiolipin Biosynthesis CL(20:4(5Z,8Z,11Z,14Z)/20:3(11Z,14Z,17Z)/22:6(4Z,7Z,10Z,13Z,16Z,19Z)/16:0) (SMP0248941)

Organism: Homo sapiens
Category: Metabolic

## Summary
Cardiolipin (CL) is an important component of the inner mitochondrial membrane where it constitutes about 20% of the total lipid composition. It is essential for the optimal function of numerous enzymes that are involved in mitochondrial energy metabolism (Wikipedia). Cardiolipin biosynthesis occurs mainly in the mitochondria, but there also exists an alternative synthesis route for CDP-diacylglycerol that takes place in the endoplasmic reticulum. This second route may supplement this pathway. All membrane-localized enzymes are coloured dark green in the image. First, dihydroxyacetone phosphate (or glycerone phosphate) from glycolysis is used by the cytosolic enzyme glycerol-3-phosphate dehydrogenase [NAD(+)] to synthesize sn-glycerol 3-phosphate. Second, the mitochondrial outer membrane enzyme glycerol-3-phosphate acyltransferase esterifies an acyl-group to the sn-1 position of sn-glycerol 3-phosphate to form 1-acyl-sn-glycerol 3-phosphate (lysophosphatidic acid or LPA). Third, the enzyme 1-acyl-sn-glycerol-3-phosphate acyltransferase converts LPA into phosphatidic acid (PA or 1,2-diacyl-sn-glycerol 3-phosphate) by esterifying an acyl-group to the sn-2 position of the glycerol backbone. PA is then transferred to the inner mitochondrial membrane to continue cardiolipin synthesis. Fourth, magnesium-dependent phosphatidate cytidylyltransferase catalyzes the conversion of PA into CDP-diacylglycerol. Fifth, CDP-diacylglycerol--glycerol-3-phosphate 3-phosphatidyltransferase synthesizes phosphatidylglycerophosphate (PGP). Sixth, phosphatidylglycerophosphatase and protein-tyrosine phosphatase dephosphorylates PGP to form phosphatidylglycerol (PG). Last, cardiolipin synthase catalyzes the synthesis of cardiolipin by transferring a phosphatidyl group from a second CDP-diacylglycerol to PG. It requires a divalent metal cation cofactor.

## Proteins
Glycerol-3-phosphate dehydrogenase [NAD(+)], cytoplasmic (GPD1, P21695); 1-Acyl-sn-glycerol-3-phosphate acyltransferase epsilon (AGPAT5, Q9NUQ2); Phosphatidate cytidylyltransferase 2 (CDS2, O95674); CDP-diacylglycerol--glycerol-3-phosphate 3-phosphatidyltransferase, mitochondrial (PGS1, Q32NB8); Phosphatidylglycerophosphatase and protein-tyrosine phosphatase 1 (PTPMT1, Q8WUK0); Cardiolipin synthase (CRLS1, Q9UJA2); Glycerol-3-phosphate acyltransferase

## Genes in the diagram
GPAM

## Metabolites
Arachidonyl-CoA; CDP-DG(22:6(4Z,7Z,10Z,13Z,16Z,19Z)/16:0); Coenzyme A; Cytidine monophosphate; Cytidine triphosphate; Dihydroxyacetone phosphate; Eicosatrienoyl-CoA; Glycerol 3-phosphate; Hydrogen Ion; LysoPA(20:4(5Z,8Z,11Z,14Z)/0:0); NAD; NADH; PG(16:0/16:0); Phosphate; Pyrophosphate; Water

## Reactions among these elements
1. Dihydroxyacetone phosphate + NADH => Glycerol 3-phosphate + NAD; catalyst: Glycerol-3-phosphate dehydrogenase [NAD(+)], cytoplasmic (GPD1)
2. Arachidonyl-CoA + Glycerol 3-phosphate => Coenzyme A + LysoPA(20:4(5Z,8Z,11Z,14Z)/0:0); catalyst: Glycerol-3-phosphate acyltransferase (GPAM)

## References
PMID 16678169, PMID 21173190, PMID 22409430, PMID 18238778, PMID 24549054, PMID 7772607, PMID 14702039, PMID 17974005